A KEGG organism pathway
Organism: Pyrofollis japonicus (Prokaryotes > Archaea > Thermoproteota > Pyrofollis) (part 3 of 3)
Derived from the reference map by orthology, which does not show that the pathway is active here.

Further reactions:
- (R)-2-Methylmalate <=> 2-Methylmaleate. (R)-2-Methylmalate <=> 2-Methylmaleate + H2O (R03896, EC 4.2.1.35). Catalysed by 3-isopropylmalate/(R)-2-methylmalate dehydratase large subunit: PYJP_08350; 3-isopropylmalate/(R)-2-methylmalate dehydratase small subunit: PYJP_08360.
- 2-Methylmaleate <=> D-erythro-3-Methylmalate. 2-Methylmaleate + H2O <=> D-erythro-3-Methylmalate (R03898, EC 4.2.1.35). Catalysed by 3-isopropylmalate/(R)-2-methylmalate dehydratase large subunit: PYJP_08350; 3-isopropylmalate/(R)-2-methylmalate dehydratase small subunit: PYJP_08360.
- UDP-alpha-D-galactose <=> UDP-glucose. UDP-glucose <=> UDP-alpha-D-galactose (R00291, EC 5.1.3.2). Catalysed by UDP-glucose 4-epimerase: PYJP_17010.
- (S)-1-Pyrroline-5-carboxylate <=> L-Proline. L-Proline + NAD+ <=> (S)-1-Pyrroline-5-carboxylate + NADH + H+ (R01248, EC 1.5.1.2). Catalysed by pyrroline-5-carboxylate reductase: proC.
- GMP <=> Guanosine. GMP + H2O <=> Guanosine + Orthophosphate (R01227, EC 3.1.3.5). Catalysed by 5'/3'-nucleotidase: surE.
- 4-Aminobutanoate <=> Succinate semialdehyde. 4-Aminobutanoate + 2-Oxoglutarate <=> Succinate semialdehyde + L-Glutamate (R01648, EC 2.6.1.19). Catalysed by 4-aminobutyrate aminotransferase: PYJP_04300.
- alpha-D-Glucose 6-phosphate <=> D-Glucose 1-phosphate. D-Glucose 1-phosphate <=> alpha-D-Glucose 6-phosphate (R00959, EC 5.4.2.2). Catalysed by phosphomannomutase / phosphoglucomutase: glmM_2.
- alpha-Isopropylmalate <=> 2-Isopropylmaleate + H2O (R03968, EC 4.2.1.33). Catalysed by 3-isopropylmalate/(R)-2-methylmalate dehydratase large subunit: PYJP_08350; 3-isopropylmalate/(R)-2-methylmalate dehydratase small subunit: PYJP_08360.
- (2R,3S)-3-Isopropylmalate <=> 2-Isopropylmaleate + H2O (R04001, EC 4.2.1.33). Catalysed by 3-isopropylmalate/(R)-2-methylmalate dehydratase large subunit: PYJP_08350; 3-isopropylmalate/(R)-2-methylmalate dehydratase small subunit: PYJP_08360.
- L-Arogenate <=> L-Phenylalanine. L-Arogenate <=> L-Phenylalanine + H2O + CO2 (R00691, EC 4.2.1.51). Catalysed by prephenate dehydratase: PYJP_11700.
- O-Acetyl-L-serine + Hydrogen sulfide <=> L-Cysteine. O-Acetyl-L-serine + Hydrogen sulfide <=> L-Cysteine + Acetate (R00897, EC 2.5.1.47). Catalysed by cysteine synthase: cysK (PYJP_15860).
- Hexadecanoic acid <=> Palmitoyl-CoA. ATP + Hexadecanoic acid + CoA <=> AMP + Palmitoyl-CoA + Diphosphate (R01280, EC 6.2.1.3). Catalysed by long-chain-fatty-acid---CoA ligase: PYJP_02830, PYJP_02850, PYJP_06490.
- Ubiquinone + NADH + H+ => Ubiquinol + NAD+. Ubiquinone + NADH + H+ + 4 H+ <=> Ubiquinol + NAD+ + 4 H+ (R11945, EC 7.1.1.2). Catalysed by NADH-quinone oxidoreductase subunit A: PYJP_06980, PYJP_17360; NADH-quinone oxidoreductase subunit B: PYJP_06990, PYJP_17350; NADH-quinone oxidoreductase subunit C: PYJP_07000, PYJP_17340; NADH-quinone oxidoreductase subunit D: PYJP_07020; NADH-quinone oxidoreductase subunit H: nuoH_1 (PYJP_07030), nuoH_2 (PYJP_17320); NADH-quinone oxidoreductase subunit I: nuoI (PYJP_07040), PYJP_17310; NADH-quinone oxidoreductase subunit J: PYJP_07050; NADH-quinone oxidoreductase subunit K: PYJP_07060; NADH-quinone oxidoreductase subunit L: PYJP_07080, nuoL (PYJP_17280); NADH-quinone oxidoreductase subunit M: PYJP_07070, PYJP_17260; NADH-quinone oxidoreductase subunit N: PYJP_07090, PYJP_17270; NAD(P)H-quinone oxidoreductase subunit 6: PYJP_17300.
- D-Ribose 5-phosphate <=> 5-Phospho-alpha-D-ribose 1-diphosphate. ATP + D-Ribose 5-phosphate <=> AMP + 5-Phospho-alpha-D-ribose 1-diphosphate (R01049, EC 2.7.6.1). Catalysed by ribose-phosphate pyrophosphokinase: PYJP_01260.
- (Glc)3 (GlcNAc)2 (Man)9 (PP-Dol)1 + Protein asparagine <=> Dolichyl diphosphate + (Glc)3 (GlcNAc)2 (Man)9 (Asn)1. Protein asparagine + G00008 <=> Dolichyl diphosphate + G00009 (R05976, EC 2.4.99.18). Catalysed by dolichyl-diphosphooligosaccharide---protein glycosyltransferase: PYJP_09390.
- ADP + Orthophosphate <=> ATP + H2O. ATP + H2O <=> ADP + Orthophosphate (R00086, EC 3.6.1.15). Catalysed by nucleoside-triphosphatase: PYJP_03820.
- Sulfur <=> Hydrogen sulfide. Sulfur + Reduced acceptor <=> Hydrogen sulfide + Acceptor (R03533). Catalysed by sulfur reductase membrane anchor: nrfD_3 (PYJP_19910).
- 3-Oxostearoyl-[acp] <=> (3R)-3-Hydroxyoctadecanoyl-[acyl-carrier protein]. 3-Oxostearoyl-[acp] + NADPH + H+ <=> (3R)-3-Hydroxyoctadecanoyl-[acyl-carrier protein] + NADP+ (R07763, EC 1.1.1.100). Catalysed by 3-oxoacyl-[acyl-carrier protein] reductase: PYJP_08040, PYJP_12550, fabG.
- Octanoic acid <=> [Lipoyl-carrier protein E2]-N6-octanoyl-L-lysine. ATP + Octanoic acid + Lipoyl-carrier protein E2 <=> [Lipoyl-carrier protein E2]-N6-octanoyl-L-lysine + AMP + Diphosphate (R12429, EC 6.3.1.20). Catalysed by lipoate---protein ligase: PYJP_11510, PYJP_11520.
- 3-Oxopropanoate <=> beta-Alanine. beta-Alanine + 2-Oxoglutarate <=> 3-Oxopropanoate + L-Glutamate (R00908, EC 2.6.1.19). Catalysed by 4-aminobutyrate aminotransferase: PYJP_04300.
- L-Glutamate <=> L-Glutamine. L-Glutamine + H2O <=> L-Glutamate + Ammonia (R00256, EC 6.3.5.5). Catalysed by carbamoyl-phosphate synthase large subunit: carB; carbamoyl-phosphate synthase small subunit: carA.
- 2-Oxoglutarate <=> L-Glutamate. 2 L-Glutamate + NADP+ <=> L-Glutamine + 2-Oxoglutarate + NADPH + H+ (R00114, EC 1.4.1.13). Catalysed by glutamate synthase (NADPH) small chain: PYJP_00830.
- 2-Oxoglutarate <=> L-Glutamate. L-Glutamate + NAD+ + H2O <=> 2-Oxoglutarate + Ammonia + NADH + H+ (R00243, EC 1.4.1.3). Catalysed by glutamate dehydrogenase (NAD(P)+): PYJP_04430.
- (4R)-4-Hydroxy-2-oxoglutarate <=> L-erythro-4-Hydroxyglutamate. L-erythro-4-Hydroxyglutamate + 2-Oxoglutarate <=> (4R)-4-Hydroxy-2-oxoglutarate + L-Glutamate (R05052, EC 2.6.1.1). Catalysed by aspartate aminotransferase: PYJP_16820.
- Glyoxylate <=> Glycolate. Glycolate + Acceptor <=> Glyoxylate + Reduced acceptor (R00476, EC 1.1.99.14). Catalysed by glycolate dehydrogenase FAD-linked subunit: glcD.
- Ammonia <=> Carbamoyl phosphate. ATP + Ammonia + HCO3- <=> ADP + Carbamoyl phosphate + H2O (R00150, EC 2.7.2.2). Catalysed by carbamate kinase: arcC (PYJP_00270).
- Acetate <=> Acetyl-CoA. ATP + Acetate + CoA <=> ADP + Acetyl-CoA + Orthophosphate (R00229, EC 6.2.1.13). Catalysed by acetate---CoA ligase (ADP-forming) subunit alpha: PYJP_02980, acdAI (PYJP_05730); acetate---CoA ligase (ADP-forming) subunit beta: PYJP_15580.
- Acetate <=> Acetyl adenylate. ATP + Acetate <=> Diphosphate + Acetyl adenylate (R00316, EC 6.2.1.1). Catalysed by acetyl-CoA synthetase: acs.
- Acetyl adenylate <=> Acetyl-CoA. Acetyl adenylate + CoA <=> AMP + Acetyl-CoA (R00236, EC 6.2.1.1). Catalysed by acetyl-CoA synthetase: acs.
- Acetyl phosphate <=> Acetate. Acetyl phosphate + H2O <=> Acetate + Orthophosphate (R00317, EC 3.6.1.7). Catalysed by acylphosphatase: PYJP_07480.
- L-Cysteate <=> 3-Sulfopyruvate. L-Cysteate + 2-Oxoglutarate <=> 3-Sulfopyruvate + L-Glutamate (R02433, EC 2.6.1.1). Catalysed by aspartate aminotransferase: PYJP_16820.
- 3-Sulfinylpyruvate <=> 3-Sulfino-L-alanine. 3-Sulfino-L-alanine + 2-Oxoglutarate <=> 3-Sulfinylpyruvate + L-Glutamate (R02619, EC 2.6.1.1). Catalysed by aspartate aminotransferase: PYJP_16820.
- Mercaptopyruvate <=> L-Cysteine. L-Cysteine + 2-Oxoglutarate <=> Mercaptopyruvate + Glutamate (R00896, EC 2.6.1.1). Catalysed by aspartate aminotransferase: PYJP_16820.
- Phosphoenolpyruvate <=> Pyruvate. Nucleoside triphosphate + Pyruvate <=> NDP + Phosphoenolpyruvate (R02320, EC 2.7.1.40). Catalysed by pyruvate kinase: pyk.
- Glyoxylate <=> Glycolate. Glycolate + NAD+ <=> Glyoxylate + NADH + H+ (R00717, EC 1.1.1.26). Catalysed by glyoxylate reductase: gyaR.
- 5'-Methylthioadenosine <=> 5'-S-Methyl-5'-thioinosine. 5'-Methylthioadenosine + H2O <=> 5'-S-Methyl-5'-thioinosine + Ammonia (R09660, EC 3.5.4.31). Catalysed by 5-methylthioadenosine/S-adenosylhomocysteine deaminase: PYJP_01050.
- (S)-3-Hydroxyisobutyrate <=> (S)-Methylmalonate semialdehyde. (S)-3-Hydroxyisobutyrate + NAD+ <=> (S)-Methylmalonate semialdehyde + NADH + H+ (R05066, EC 1.1.1.31). Catalysed by 3-hydroxyisobutyrate dehydrogenase: PYJP_18550.
- Itaconate <=> Itaconyl-CoA. ATP + Itaconate + CoA <=> ADP + Orthophosphate + Itaconyl-CoA (R02404, EC 6.2.1.5). Catalysed by succinyl-CoA synthetase alpha subunit: sucD; succinyl-CoA synthetase beta subunit: sucC.
- GDP <=> GTP. GTP + Pyruvate <=> GDP + Phosphoenolpyruvate (R00430, EC 2.7.1.40). Catalysed by pyruvate kinase: pyk.
- GTP <=> 3',5'-Cyclic GMP. GTP <=> 3',5'-Cyclic GMP + Diphosphate (R00434, EC 4.6.1.1). Catalysed by adenylate cyclase, class 2: cyaB (PYJP_01650).
- 3',5'-Cyclic GMP <=> GMP. 3',5'-Cyclic GMP + H2O <=> GMP (R01234, EC 3.1.4.17). Catalysed by 3',5'-cyclic-nucleotide phosphodiesterase: PYJP_02620, PYJP_19680.
- Xanthosine 5'-phosphate <=> Xanthosine. Xanthosine 5'-phosphate + H2O <=> Xanthosine + Orthophosphate (R02719, EC 3.1.3.5). Catalysed by 5'/3'-nucleotidase: surE.
- dGTP <=> dGMP. dGTP + H2O <=> dGMP + Diphosphate (R01855, EC 3.6.1.-). Catalysed by XTP/dITP diphosphohydrolase: PYJP_19820.
- Deoxyguanosine <=> dGMP. dGMP + H2O <=> Deoxyguanosine + Orthophosphate (R01968, EC 3.1.3.5). Catalysed by 5'/3'-nucleotidase: surE.
- 7,8-Dihydroneopterin 2',3'-cyclic phosphate <=> Dihydroneopterin phosphate. 7,8-Dihydroneopterin 2',3'-cyclic phosphate + H2O <=> Dihydroneopterin phosphate (R10344, EC 3.1.4.56). Catalysed by 7,8-dihydroneopterin 2',3'-cyclic phosphate phosphodiesterase: PYJP_15110.
- 7,8-Dihydroneopterin 2',3'-cyclic phosphate <=> 7,8-Dihydroneopterin 2'-phosphate. 7,8-Dihydroneopterin 2',3'-cyclic phosphate + H2O <=> 7,8-Dihydroneopterin 2'-phosphate (R10345, EC 3.1.4.56). Catalysed by 7,8-dihydroneopterin 2',3'-cyclic phosphate phosphodiesterase: PYJP_15110.
- Folinic acid <=> 5,10-Methenyltetrahydrofolate. ATP + Folinic acid + H+ <=> ADP + Orthophosphate + 5,10-Methenyltetrahydrofolate (R02301, EC 6.3.3.2). Catalysed by 5-formyltetrahydrofolate cyclo-ligase: PYJP_15330.
- Adenylyl sulfate <=> P1,P4-Bis(5'-adenosyl)tetraphosphate. Adenylyl sulfate + ATP <=> Sulfate + P1,P4-Bis(5'-adenosyl)tetraphosphate (R01618, EC 2.7.7.53). Catalysed by ATP adenylyltransferase: PYJP_03180.
- AMP <=> Adenine. AMP + Diphosphate <=> Adenine + 5-Phospho-alpha-D-ribose 1-diphosphate (R00190, EC 2.4.2.7). Catalysed by adenine phosphoribosyltransferase: PYJP_13160.
- P1,P4-Bis(5'-adenosyl)tetraphosphate <=> ADP. ADP + ATP <=> Orthophosphate + P1,P4-Bis(5'-adenosyl)tetraphosphate (R00126, EC 2.7.7.53). Catalysed by ATP adenylyltransferase: PYJP_03180.
- ATP <=> 3',5'-Cyclic AMP. ATP <=> 3',5'-Cyclic AMP + Diphosphate (R00089, EC 4.6.1.1). Catalysed by adenylate cyclase, class 2: cyaB.
- 3',5'-Cyclic AMP <=> AMP. 3',5'-Cyclic AMP + H2O <=> AMP (R00191, EC 3.1.4.17). Catalysed by 3',5'-cyclic-nucleotide phosphodiesterase: PYJP_02620, PYJP_19680.
- dATP <=> dADP. dATP + Pyruvate <=> dADP + Phosphoenolpyruvate (R01138, EC 2.7.1.40). Catalysed by pyruvate kinase: pyk.
- dADP <=> dAMP. ATP + dAMP <=> ADP + dADP (R01547, EC 2.7.4.3). Catalysed by adenylate kinase: PYJP_08640; adenylate kinase: PYJP_19340.
- dAMP <=> Deoxyadenosine. dAMP + H2O <=> Deoxyadenosine + Orthophosphate (R02088, EC 3.1.3.5). Catalysed by 5'/3'-nucleotidase: surE.
- Hydrogen sulfide <=> Sulfur. Hydrogen sulfide + NAD+ <=> Sulfur + NADH + H+ (R10419, EC 1.8.1.18). Catalysed by CoA-dependent NAD(P)H sulfur oxidoreductase: cdr (PYJP_10990).
- Hydrogen sulfide <=> Sulfur. Hydrogen sulfide + NADP+ <=> Sulfur + NADPH + H+ (R10438, EC 1.8.1.18). Catalysed by CoA-dependent NAD(P)H sulfur oxidoreductase: cdr.
- Cob(I)yrinate a,c diamide <=> Adenosyl cobyrinate a,c diamide. Cob(I)yrinate a,c diamide + ATP <=> Adenosyl cobyrinate a,c diamide + Triphosphate (R05220, EC 2.5.1.17). Catalysed by cob(I)alamin adenosyltransferase: PYJP_01560, PYJP_03070.
- 1-(5'-Phosphoribosyl)-5-amino-4-imidazolecarboxamide <=> 5-Amino-4-imidazolecarboxyamide. 1-(5'-Phosphoribosyl)-5-amino-4-imidazolecarboxamide + Diphosphate <=> 5-Amino-4-imidazolecarboxyamide + 5-Phospho-alpha-D-ribose 1-diphosphate (R04378, EC 2.4.2.7). Catalysed by adenine phosphoribosyltransferase: PYJP_13160.
- 2-Oxobutanoate <=> Propanoyl-CoA. 2 Oxidized ferredoxin + 2-Oxobutanoate + CoA <=> 2 Reduced ferredoxin + Propanoyl-CoA + CO2 + 2 H+ (R01199, EC 1.2.7.1). Catalysed by pyruvate ferredoxin oxidoreductase alpha subunit: PYJP_01320, PYJP_17470; pyruvate ferredoxin oxidoreductase beta subunit: PYJP_01330, porB; pyruvate ferredoxin oxidoreductase delta subunit: PYJP_01310, PYJP_17480; pyruvate ferredoxin oxidoreductase gamma subunit: porC; 2-oxoisovalerate/pyruvate ferredoxin oxidoreductase gamma subunit: PYJP_01300.
- (S)-3-Methyl-2-oxopentanoic acid <=> (S)-2-Methylbutanoyl-CoA. (S)-3-Methyl-2-oxopentanoic acid + CoA + 2 Oxidized ferredoxin <=> (S)-2-Methylbutanoyl-CoA + CO2 + 2 Reduced ferredoxin + H+ (R08567, EC 1.2.7.7). Catalysed by 2-oxoisovalerate/pyruvate ferredoxin oxidoreductase gamma subunit: PYJP_01300.
- D-Fructose 1-phosphate <=> Glycerone phosphate. D-Fructose 1-phosphate <=> Glycerone phosphate + D-Glyceraldehyde (R02568, EC 4.1.2.13). Catalysed by fructose 1,6-bisphosphate aldolase/phosphatase: fbp.
- CMP <=> Cytidine. CMP + H2O <=> Cytidine + Orthophosphate (R00511, EC 3.1.3.5). Catalysed by 5'/3'-nucleotidase: surE.
- Cytidine <=> Uridine. Cytidine + H2O <=> Uridine + Ammonia (R01878, EC 3.5.4.5). Catalysed by cytidine deaminase: cdd (PYJP_10810).
- CDP <=> CMP. ATP + CMP <=> ADP + CDP (R00512, EC 2.7.4.25). Catalysed by CMP/dCMP kinase: PYJP_08610.
- dCTP <=> dUTP. dCTP + H2O <=> dUTP + Ammonia (R02325, EC 3.5.4.13). Catalysed by dCTP deaminase: dcd (PYJP_04900).
- dUDP <=> dUMP. ATP + dUMP <=> ADP + dUDP (R02098, EC 2.7.4.9). Catalysed by dTMP kinase: PYJP_20230.
- L-Lysine <=> (3S)-3,6-Diaminohexanoate (R00461, EC 5.4.3.2). Catalysed by lysine 2,3-aminomutase: PYJP_16420.
- L-Serine <=> 5,10-Methylenetetrahydromethanopterin. L-Serine + 5,6,7,8-Tetrahydromethanopterin <=> 5,10-Methylenetetrahydromethanopterin + Glycine + H2O (R09099, EC 2.1.2.1). Catalysed by glycine hydroxymethyltransferase: PYJP_09880.
- Heme <=> Heme O. Heme + H2O + trans,trans-Farnesyl diphosphate <=> Heme O + Diphosphate (R07411, EC 2.5.1.141). Catalysed by heme o synthase: cyoE (PYJP_09340).
- Hydroxyproline <=> L-1-Pyrroline-3-hydroxy-5-carboxylate. Hydroxyproline + NAD+ <=> L-1-Pyrroline-3-hydroxy-5-carboxylate + NADH + H+ (R03291, EC 1.5.1.2). Catalysed by pyrroline-5-carboxylate reductase: proC.
- Hydroxyproline <=> L-1-Pyrroline-3-hydroxy-5-carboxylate. Hydroxyproline + NADP+ <=> L-1-Pyrroline-3-hydroxy-5-carboxylate + NADPH + H+ (R03293, EC 1.5.1.2). Catalysed by pyrroline-5-carboxylate reductase: proC.
- alpha-D-Ribose 1-phosphate <=> D-Ribose 5-phosphate (R01057, EC 5.4.2.2, 5.4.2.7). Catalysed by phosphomannomutase / phosphoglucomutase: glmM_2; phosphopentomutase: glmM_1 (PYJP_07400).
- UMP <=> Uridine. UMP + H2O <=> Uridine + Orthophosphate (R00963, EC 3.1.3.5). Catalysed by 5'/3'-nucleotidase: surE.
- UMP <=> Uracil. UMP + Diphosphate <=> Uracil + 5-Phospho-alpha-D-ribose 1-diphosphate (R00966, EC 2.4.2.9). Catalysed by uracil phosphoribosyltransferase: upp (PYJP_02940).
- Riboflavin <=> FMN. CTP + Riboflavin <=> CDP + FMN (R08574, EC 2.7.1.161). Catalysed by riboflavin kinase, archaea type: PYJP_01690.
- Thiamin diphosphate <=> Thiamin monophosphate. Thiamin diphosphate + H2O <=> Thiamin monophosphate + Orthophosphate (R00615, EC 3.6.1.15). Catalysed by nucleoside-triphosphatase: PYJP_03820.
- Thiamin diphosphate <=> Thiamin triphosphate. Thiamin diphosphate + ADP <=> Thiamin triphosphate + AMP (R11319, EC 2.7.4.3). Catalysed by adenylate kinase: PYJP_08640.
- Inositol 1-phosphate <=> myo-Inositol. Inositol 1-phosphate + H2O <=> myo-Inositol + Orthophosphate (R01185, EC 3.1.3.25). Catalysed by myo-inositol-1(or 4)-monophosphatase: PYJP_05280.
- 2-Polyprenyl-6-methoxy-1,4-benzoquinone <=> 2-Polyprenyl-3-methyl-6-methoxy-1,4-benzoquinone. 2-Polyprenyl-6-methoxy-1,4-benzoquinone + S-Adenosyl-L-methionine <=> 2-Polyprenyl-3-methyl-6-methoxy-1,4-benzoquinone + S-Adenosyl-L-homocysteine (R08774). Catalysed by demethylmenaquinone methyltransferase / 2-methoxy-6-polyprenyl-1,4-benzoquinol methylase: PYJP_15370.
- O-Succinyl-L-homoserine <=> 2-Oxobutanoate. O-Succinyl-L-homoserine + H2O <=> 2-Oxobutanoate + Succinate + Ammonia (R00999, EC 2.5.1.48). Catalysed by cystathionine gamma-synthase: PYJP_17710.
- O-Succinyl-L-homoserine <=> L-Homocysteine. O-Succinyl-L-homoserine + Hydrogen sulfide <=> L-Homocysteine + Succinate (R01288, EC 2.5.1.48). Catalysed by cystathionine gamma-synthase: PYJP_17710.
- Nicotinate D-ribonucleotide <=> Nicotinate. Nicotinate D-ribonucleotide + Diphosphate + ADP + Orthophosphate <=> Nicotinate + 5-Phospho-alpha-D-ribose 1-diphosphate + ATP + H2O + H+ (R01724, EC 6.3.4.21). Catalysed by nicotinate phosphoribosyltransferase: PYJP_10490.
- Nicotinate D-ribonucleotide <=> Nicotinate D-ribonucleoside. Nicotinate D-ribonucleotide + H2O <=> Nicotinate D-ribonucleoside + Orthophosphate (R03346, EC 3.1.3.5). Catalysed by 5'/3'-nucleotidase: surE.
- NAD+ <=> NADP+. ATP + NAD+ <=> ADP + NADP+ (R00104, EC 2.7.1.23). Catalysed by NAD+ kinase: PYJP_13330.
- NAD+ <=> Nicotinamide. NAD+ + Histone N6-acetyl-L-lysine + H2O <=> Nicotinamide + Histone-L-lysine + O-Acetyl-ADP-ribose + H+ (R10633, EC 2.3.1.286). Catalysed by NAD-dependent protein deacetylase/lipoamidase: cobB (PYJP_14380).
- NAD+ <=> Nicotinamide. NAD+ + Protein N6-acetyl-L-lysine + H2O <=> Nicotinamide + Protein lysine + O-Acetyl-ADP-ribose + H+ (R10634, EC 2.3.1.286). Catalysed by NAD-dependent protein deacetylase/lipoamidase: cobB.
- dGDP <=> dGTP. dGTP + Pyruvate <=> dGDP + Phosphoenolpyruvate (R01858, EC 2.7.1.40). Catalysed by pyruvate kinase: pyk.
- dCDP <=> dCMP. ATP + dCMP <=> ADP + dCDP (R01665, EC 2.7.4.25). Catalysed by CMP/dCMP kinase: PYJP_08610.
- 4-Methyl-2-oxopentanoate <=> 3-Methylbutanoyl-CoA. 4-Methyl-2-oxopentanoate + CoA + 2 Oxidized ferredoxin <=> 3-Methylbutanoyl-CoA + CO2 + 2 Reduced ferredoxin + H+ (R08566, EC 1.2.7.7). Catalysed by 2-oxoisovalerate/pyruvate ferredoxin oxidoreductase gamma subunit: PYJP_01300.
- Formate <=> CO2. Formate + NAD+ <=> H+ + CO2 + NADH (R00519, EC 1.17.1.9). Catalysed by formate dehydrogenase major subunit: PYJP_00650; formate dehydrogenase iron-sulfur subunit: PYJP_00660.
- Indole <=> L-Tryptophan. L-Serine + Indole <=> L-Tryptophan + H2O (R00674, EC 4.2.1.20). Catalysed by tryptophan synthase beta chain: PYJP_06820.
- D-Glucono-1,5-lactone <=> beta-D-Glucose. beta-D-Glucose + NAD+ <=> D-Glucono-1,5-lactone + NADH + H+ (R01520, EC 1.1.1.47). Catalysed by glucose 1-dehydrogenase: PYJP_18940.
- D-Glucono-1,5-lactone <=> beta-D-Glucose. beta-D-Glucose + NADP+ <=> D-Glucono-1,5-lactone + NADPH + H+ (R01521, EC 1.1.1.47). Catalysed by glucose 1-dehydrogenase: PYJP_18940.
- O-Phospho-L-serine <=> L-Cysteine. O-Phospho-L-serine + Hydrogen sulfide <=> L-Cysteine + Orthophosphate (R07274, EC 2.5.1.47). Catalysed by cysteine synthase: cysK.
- Thymidine <=> dTMP. dTMP + H2O <=> Thymidine + Orthophosphate (R01569, EC 3.1.3.5). Catalysed by 5'/3'-nucleotidase: surE.
- Biotin <=> Biotinyl-5'-AMP. ATP + Biotin <=> Diphosphate + Biotinyl-5'-AMP (R01074, EC 6.3.4.15). Catalysed by BirA family transcriptional regulator, biotin operon repressor / biotin---[acetyl-CoA-carboxylase] ligase: PYJP_04890.
- Biotinyl-5'-AMP <=> Holo-[carboxylase]. Biotinyl-5'-AMP + Apo-[carboxylase] <=> AMP + Holo-[carboxylase] (R05145, EC 6.3.4.15). Catalysed by BirA family transcriptional regulator, biotin operon repressor / biotin---[acetyl-CoA-carboxylase] ligase: PYJP_04890.
- Starch <=> Dextrin. Starch <=> Dextrin + Maltose (R02112, EC 3.2.1.1). Catalysed by alpha-amylase: PYJP_08030.
- Maltodextrin <=> Maltose. Maltodextrin + H2O <=> Maltose (R11262, EC 3.2.1.1). Catalysed by alpha-amylase: PYJP_08030.
- Maltose <=> D-Glucose. Amylose + n D-Glucose <=> n Maltose (R05196, EC 2.4.1.25). Catalysed by 4-alpha-glucanotransferase: malQ.
- S-Adenosyl-L-homocysteine <=> S-Inosyl-L-homocysteine. S-Adenosyl-L-homocysteine + H2O <=> S-Inosyl-L-homocysteine + Ammonia (R00193, EC 3.5.4.28). Catalysed by 5-methylthioadenosine/S-adenosylhomocysteine deaminase: PYJP_01050.
- Reduced FMN <=> Prenylated FMNH2. Dimethylallyl phosphate + Reduced FMN <=> Prenylated FMNH2 + Orthophosphate (R11225, EC 2.5.1.129). Catalysed by flavin prenyltransferase: PYJP_15380.
- Propanoate <=> Propanoyl-CoA. ATP + Propanoate + CoA <=> ADP + Orthophosphate + Propanoyl-CoA (R00920, EC 6.2.1.13). Catalysed by acetate---CoA ligase (ADP-forming) subunit alpha: PYJP_02980, acdAI; acetate---CoA ligase (ADP-forming) subunit beta: PYJP_15580.
- Propanoate <=> Propanoyl-CoA. ATP + Propanoate + CoA <=> AMP + Diphosphate + Propanoyl-CoA (R00925, EC 6.2.1.1). Catalysed by acetyl-CoA synthetase: acs.
- myo-Inositol 4-phosphate <=> myo-Inositol. myo-Inositol 4-phosphate + H2O <=> myo-Inositol + Orthophosphate (R01186, EC 3.1.3.25). Catalysed by myo-inositol-1(or 4)-monophosphatase: PYJP_05280.
- 1D-myo-Inositol 3-phosphate <=> CDP-1L-myo-inositol. CTP + 1D-myo-Inositol 3-phosphate <=> Diphosphate + CDP-1L-myo-inositol (R09669, EC 2.7.7.74). Catalysed by 1L-myo-inositol 1-phosphate cytidylyltransferase: PYJP_15560.
- CDP-1L-myo-inositol <=> Bis(1L-myo-inositol)-3,1'-phosphate 1-phosphate. CDP-1L-myo-inositol + 1D-myo-Inositol 3-phosphate <=> CMP + Bis(1L-myo-inositol)-3,1'-phosphate 1-phosphate (R09670, EC 2.7.8.34). Catalysed by CDP-L-myo-inositol myo-inositolphosphotransferase: PYJP_15570.
- Creatinine <=> Creatine. Creatinine + H2O <=> Creatine (R01884, EC 3.5.2.10). Catalysed by creatinine amidohydrolase: PYJP_02310, PYJP_05140, PYJP_18430.
- N-Methylhydantoin <=> N-Carbamoylsarcosine. ATP + N-Methylhydantoin + 2 H2O <=> ADP + Orthophosphate + N-Carbamoylsarcosine (R03187, EC 3.5.2.14). Catalysed by N-methylhydantoinase A: PYJP_12060; N-methylhydantoinase B: PYJP_12050.
- sn-Glycerol 3-phosphate <=> Glycerol. ATP + Glycerol <=> ADP + sn-Glycerol 3-phosphate (R00847, EC 2.7.1.30). Catalysed by glycerol kinase: glpK (PYJP_19110).
- sn-Glycerol 3-phosphate <=> Glycerone phosphate. sn-Glycerol 3-phosphate + FAD <=> Glycerone phosphate + FADH2 (R00848, EC 1.1.5.3). Catalysed by glycerol-3-phosphate dehydrogenase: PYJP_14400.
- 4-Deoxy-L-threo-hex-4-enopyranuronate <=> 5-Dehydro-4-deoxy-D-glucuronate (R13196, EC 4.2.99.25). Catalysed by unsaturated pyranuronate lyase: PYJP_11790.
- D-Glucose 6-phosphate <=> D-Fructose 6-phosphate (R00771, EC 5.3.1.9). Catalysed by glucose/mannose-6-phosphate isomerase: PYJP_11170.
- D-Glucose 6-phosphate <=> 1D-myo-Inositol 3-phosphate (R07324, EC 5.5.1.4). Catalysed by myo-inositol-1-phosphate synthase: PYJP_00840.
- Glutathione <=> Cys-Gly. Glutathione + H2O <=> Cys-Gly + L-Glutamate (R00494, EC 3.4.19.13). Catalysed by gamma-glutamyltranspeptidase / glutathione hydrolase: ggt (PYJP_01220).
- Cys-Gly <=> Glycine + L-Cysteine. Cys-Gly + H2O <=> L-Cysteine + Glycine (R00899, EC 3.4.11.1). Catalysed by leucyl aminopeptidase: PYJP_00740.
- Glutathione <=> (5-L-Glutamyl)-L-amino acid. Glutathione + L-Amino acid <=> Cys-Gly + (5-L-Glutamyl)-L-amino acid (R01262, EC 2.3.2.2). Catalysed by gamma-glutamyltranspeptidase / glutathione hydrolase: ggt.
- R-S-Glutathione <=> R-S-Cysteinylglycine. R-S-Glutathione + H2O <=> R-S-Cysteinylglycine + L-Glutamate (R03916, EC 2.3.2.2). Catalysed by gamma-glutamyltranspeptidase / glutathione hydrolase: ggt.
- R-S-Cysteinylglycine <=> S-Substituted L-cysteine. R-S-Cysteinylglycine + H2O <=> S-Substituted L-cysteine + Glycine (R04951, EC 3.4.11.1). Catalysed by leucyl aminopeptidase: PYJP_00740.
- L-Fuculose 1-phosphate <=> Glycerone phosphate. L-Fuculose 1-phosphate <=> Glycerone phosphate + (S)-Lactaldehyde (R02262, EC 4.1.2.17). Catalysed by L-fuculose-phosphate aldolase: PYJP_05250.
- L-Asparagine <=> L-Aspartate. L-Asparagine + H2O <=> L-Aspartate + Ammonia (R00485, EC 3.5.1.1). Catalysed by L-asparaginase / beta-aspartyl-peptidase: PYJP_20210.
- ITP <=> IDP. ITP + H2O <=> IDP + Orthophosphate (R00719, EC 3.6.1.73). Catalysed by inosine/xanthosine triphosphatase: yjjX (PYJP_19520).
- ITP <=> IMP. ITP + H2O <=> IMP + Diphosphate (R00720, EC 3.6.1.66). Catalysed by XTP/dITP diphosphohydrolase: PYJP_19820.
- ITP <=> IDP. ATP + IDP <=> ADP + ITP (R00722, EC 2.7.4.6). Catalysed by nucleoside-diphosphate kinase: ndk.
- Dolichyl phosphate D-mannose <=> GDP-mannose + Dolichyl phosphate. GDP-mannose + Dolichyl phosphate <=> GDP + Dolichyl phosphate D-mannose (R01009, EC 2.4.1.83). Catalysed by dolichol-phosphate mannosyltransferase: PYJP_00060.
- D-Ribose <=> D-Ribose 5-phosphate. ATP + D-Ribose <=> ADP + D-Ribose 5-phosphate (R01051, EC 2.7.1.15). Catalysed by ribokinase: PYJP_10400.
- ADP-ribose <=> D-Ribose 5-phosphate. ADP-ribose + H2O <=> AMP + D-Ribose 5-phosphate (R01054, EC 3.6.1.13, 3.6.1.-). Catalysed by ADP-ribose diphosphatase: PYJP_06840, PYJP_07610.
- Cob(I)alamin <=> Cobamide coenzyme. ATP + Cob(I)alamin <=> Triphosphate + Cobamide coenzyme (R01492, EC 2.5.1.17). Catalysed by cob(I)alamin adenosyltransferase: PYJP_01560, PYJP_03070.
- Deoxycytidine <=> dCMP. dCMP + H2O <=> Deoxycytidine + Orthophosphate (R01664, EC 3.1.3.5). Catalysed by 5'/3'-nucleotidase: surE.
- O-Acetyl-L-homoserine <=> L-Homocysteine. O-Acetyl-L-homoserine + Thiosulfate + Thioredoxin + H+ <=> L-Homocysteine + Sulfite + Thioredoxin disulfide + Acetate (R02026). Catalysed by cystathionine gamma-synthase: PYJP_17710.
- Nicotinamide-beta-riboside <=> Nicotinamide D-ribonucleotide. Nicotinamide D-ribonucleotide + H2O <=> Nicotinamide-beta-riboside + Orthophosphate (R02323, EC 3.1.3.5). Catalysed by 5'/3'-nucleotidase: surE.
- Nicotinamide D-ribonucleotide <=> NAD+. ATP + Nicotinamide D-ribonucleotide <=> Diphosphate + NAD+ (R00137, EC 2.7.7.1). Catalysed by nicotinamide-nucleotide adenylyltransferase: PYJP_09460, PYJP_14100.
- 2,4-Diketo-3-deoxy-L-fuconate <=> (S)-Lactate. 2,4-Diketo-3-deoxy-L-fuconate + H2O <=> (S)-Lactate + Pyruvate (R10691, EC 3.7.1.26). Catalysed by 2,4-didehydro-3-deoxy-L-rhamnonate hydrolase: PYJP_07860.
- Deoxycytidine <=> Deoxyuridine. Deoxycytidine + H2O <=> Deoxyuridine + Ammonia (R02485, EC 3.5.4.5). Catalysed by cytidine deaminase: cdd.
- Deoxyuridine <=> dUMP. dUMP + H2O <=> Deoxyuridine + Orthophosphate (R02102, EC 3.1.3.5). Catalysed by 5'/3'-nucleotidase: surE.
- Deoxyuridine <=> Uracil. Deoxyuridine + Orthophosphate <=> Uracil + 2-Deoxy-D-ribose 1-phosphate (R02484, EC 2.4.2.3). Catalysed by uridine phosphorylase: udp.
- beta-D-Fructose 6-phosphate <=> alpha-D-Glucose 6-phosphate. alpha-D-Glucose 6-phosphate <=> beta-D-Fructose 6-phosphate (R02740, EC 5.3.1.9). Catalysed by glucose/mannose-6-phosphate isomerase: PYJP_11170.
- 2-Deoxy-D-ribose 1-phosphate <=> 2-Deoxy-D-ribose 5-phosphate (R02749, EC 5.4.2.7). Catalysed by phosphopentomutase: glmM_1.
- 2-Deoxy-D-ribose 5-phosphate <=> D-Glyceraldehyde 3-phosphate. 2-Deoxy-D-ribose 5-phosphate <=> D-Glyceraldehyde 3-phosphate + Acetaldehyde (R01066, EC 4.1.2.4). Catalysed by deoxyribose-phosphate aldolase: deoC (PYJP_03260).
- 2-Deoxy-D-ribose 5-phosphate <=> Deoxyribose. 2-Deoxy-D-ribose 5-phosphate + ADP <=> Deoxyribose + ATP (R02750, EC 2.7.1.15). Catalysed by ribokinase: PYJP_10400.
- 3-Oxoacyl-[acyl-carrier protein] <=> (3R)-3-Hydroxyacyl-[acyl-carrier protein]. (3R)-3-Hydroxyacyl-[acyl-carrier protein] + NADP+ <=> 3-Oxoacyl-[acyl-carrier protein] + NADPH + H+ (R02767, EC 1.1.1.100). Catalysed by 3-oxoacyl-[acyl-carrier protein] reductase: PYJP_08040, PYJP_12550, fabG.
- XTP <=> Xanthosine 5'-phosphate. XTP + H2O <=> Xanthosine 5'-phosphate + Diphosphate (R02720, EC 3.6.1.66). Catalysed by XTP/dITP diphosphohydrolase: PYJP_19820.
- O-Acetyl-L-homoserine <=> L-Cystathionine. O-Acetyl-L-homoserine + L-Cysteine <=> L-Cystathionine + Acetate (R03217, EC 2.5.1.48). Catalysed by cystathionine gamma-synthase: PYJP_17710.
- 3'-AMP <=> Adenosine. 3'-AMP + H2O <=> Adenosine + Orthophosphate (R01562, EC 3.1.3.6). Catalysed by 5'/3'-nucleotidase: surE.
- 3'-UMP <=> Uridine. 3'-UMP + H2O <=> Uridine + Orthophosphate (R01877, EC 3.1.3.6). Catalysed by 5'/3'-nucleotidase: surE.
- Carbamate <=> Carbamoyl phosphate. ATP + Carbamate <=> ADP + Carbamoyl phosphate (R01395, EC 2.7.2.2, 6.3.5.5). Catalysed by carbamate kinase: arcC; carbamoyl-phosphate synthase large subunit: carB; carbamoyl-phosphate synthase small subunit: carA.
- Glutaminyl-tRNA <=> L-Glutamyl-tRNA(Gln). Glutaminyl-tRNA + L-Glutamate + Orthophosphate + ADP <=> L-Glutamyl-tRNA(Gln) + L-Glutamine + ATP + H2O (R03905, EC 6.3.5.7). Catalysed by aspartyl-tRNA(Asn)/glutamyl-tRNA(Gln) amidotransferase subunit A: gatA (PYJP_17790); aspartyl-tRNA(Asn)/glutamyl-tRNA(Gln) amidotransferase subunit B: gatB (PYJP_10800); aspartyl-tRNA(Asn)/glutamyl-tRNA(Gln) amidotransferase subunit C: PYJP_10530; glutamyl-tRNA(Gln) amidotransferase subunit E: gatE (PYJP_03560); glutamyl-tRNA(Gln) amidotransferase subunit D: gatD (PYJP_03550).
- 3'-CMP <=> Cytidine. 3'-CMP + H2O <=> Cytidine + Orthophosphate (R02370, EC 3.1.3.6). Catalysed by 5'/3'-nucleotidase: surE.
- L-Selenocysteine <=> L-Selenocystathionine. O-Phosphorylhomoserine + L-Selenocysteine <=> L-Selenocystathionine + Orthophosphate (R04944, EC 2.5.1.48). Catalysed by cystathionine gamma-synthase: PYJP_17710.
- Selenohomocysteine <=> L-Selenomethionine. Selenohomocysteine + 5-Methyltetrahydropteroyltri-L-glutamate <=> L-Selenomethionine + Tetrahydropteroyltri-L-glutamate (R09365, EC 2.1.1.14). Catalysed by 5-methyltetrahydropteroyltriglutamate--homocysteine methyltransferase: PYJP_17110, PYJP_17450.
- L-Selenomethionine <=> Selenomethionyl-tRNA(Met). ATP + L-Selenomethionine + tRNA(Met) <=> AMP + Diphosphate + Selenomethionyl-tRNA(Met) (R04773, EC 6.1.1.10). Catalysed by methionyl-tRNA synthetase: metG_1 (PYJP_10390).
- L-Selenocysteine <=> L-Selenocystathionine. O-Succinyl-L-homoserine + L-Selenocysteine <=> L-Selenocystathionine + Succinate (R04946, EC 2.5.1.48). Catalysed by cystathionine gamma-synthase: PYJP_17710.
- Guanosine 3'-phosphate <=> Guanosine. Guanosine 3'-phosphate + H2O <=> Guanosine + Orthophosphate (R02148, EC 3.1.3.6). Catalysed by 5'/3'-nucleotidase: surE.
- (R)-Lipoate <=> Lipoyl-AMP. ATP + (R)-Lipoate <=> Diphosphate + Lipoyl-AMP (R07770, EC 6.3.1.20). Catalysed by lipoate---protein ligase: PYJP_11510, PYJP_11520.
- (R)-Lipoate <=> Enzyme N6-(lipoyl)lysine. ATP + (R)-Lipoate + [Lipoyl-carrier protein]-L-lysine <=> Protein N6-(lipoyl)lysine + AMP + Diphosphate (R11143, EC 6.3.1.20). Catalysed by lipoate---protein ligase: PYJP_11510, PYJP_11520.
- (R)-Lipoate <=> Lipoylprotein. ATP + (R)-Lipoate + Glycine cleavage system H <=> Lipoylprotein + AMP + Diphosphate (R12433, EC 6.3.1.20). Catalysed by lipoate---protein ligase: PYJP_11510, PYJP_11520.
- Dihydrolipoate <=> Dihydrolipoyl-AMP. ATP + Dihydrolipoate <=> Dihydrolipoyl-AMP + Diphosphate (R12434). Catalysed by lipoate---protein ligase: PYJP_11510, PYJP_11520.

Other genes on the map:
- PYJP_05070: ATP synthase subunit A [K02117; EC 7.1.2.2, 7.2.2.1]
- PYJP_05080: ATP synthase subunit B [K02118]
- PYJP_05090: V-type ATP synthase subunit D [K02120]
- PYJP_05060: hypothetical protein [K02121]
- PYJP_05050: hypothetical protein [K02122]
- PYJP_05040: V-type ATP synthase subunit I [K02123]
- PYJP_05110: hypothetical protein [K02124]
- PYJP_11270: NAD(P)/FAD-dependent oxidoreductase [K03885; EC 1.6.5.9]

Name of this pathway: Metabolic pathways - Pyrofollis japonicus
KEGG pathway pare01100

Modules complete in this genome:
- Shikimate pathway, phosphoenolpyruvate + erythrose-4P => chorismate (M00022)
- C10-C20 isoprenoid biosynthesis, bacteria (M00364)
- C10-C20 isoprenoid biosynthesis, archaea (M00365)
- Lysine biosynthesis, mediated by LysW, 2-aminoadipate => lysine (M00031)
- De novo pyrimidine biosynthesis, glutamine (+ PRPP) => UMP (M00051)
- Pyrimidine ribonucleotide biosynthesis, UMP => UDP/UTP,CDP/CTP (M00052)
- beta-Oxidation, acyl-CoA synthesis (M00086)
- Succinate dehydrogenase, prokaryotes (M00149)
- Citrate cycle, first carbon oxidation, oxaloacetate => 2-oxoglutarate (M00010)
- Glycolysis, core module involving three-carbon compounds (M00002)
- Gluconeogenesis, oxaloacetate => fructose-6P (M00003)
- PRPP biosynthesis, ribose-5P => PRPP (M00005)
- Threonine biosynthesis, aspartate => homoserine => threonine (M00018)
- Ornithine biosynthesis, mediated by LysW, glutamate => ornithine (M00763)
- Pentose phosphate pathway, archaea, fructose-6P => ribose-5P (M00580)
- Pyruvate oxidation, pyruvate => acetyl-CoA (M00307)
- C5 isoprenoid biosynthesis, mevalonate pathway, archaea (M00849)
- Arginine biosynthesis, ornithine => arginine (M00844)
- Molybdenum cofactor biosynthesis, GTP => molybdenum cofactor (M00880)
- Pentose bisphosphate pathway (nucleoside degradation), archaea, nucleoside/NMP => 3-PGA/glycerone phosphate (M00968)
- PreQ1 biosynthesis, GTP => 7-Aminomethyl-7-deazaguanine (M00988)
- GDP-Man biosynthesis, Fru-6P => GDP-Man (M01000)
- Sulfur reduction, sulfur => sulfide (M00986)

Related pathways:
- Glycolysis / Gluconeogenesis; Citrate cycle (TCA cycle); Pentose phosphate pathway; Pentose and glucuronate interconversions; Fructose and mannose metabolism; Galactose metabolism; Fatty acid biosynthesis; Fatty acid degradation; Ubiquinone and other terpenoid-quinone biosynthesis; Oxidative phosphorylation; Arginine biosynthesis; Purine metabolism; Pyrimidine metabolism; Alanine, aspartate and glutamate metabolism; Glycine, serine and threonine metabolism; Monobactam biosynthesis; Cysteine and methionine metabolism; Valine, leucine and isoleucine degradation; Valine, leucine and isoleucine biosynthesis; Lysine biosynthesis; Lysine degradation; Arginine and proline metabolism; Histidine metabolism; Tyrosine metabolism; Phenylalanine metabolism; Phenylalanine, tyrosine and tryptophan biosynthesis; Novobiocin biosynthesis; beta-Alanine metabolism; Selenocompound metabolism; Cyanoamino acid metabolism; D-Amino acid metabolism; Glutathione metabolism; Starch and sucrose metabolism; Amino sugar and nucleotide sugar metabolism; Streptomycin biosynthesis; Glycerolipid metabolism; Inositol phosphate metabolism; Glycerophospholipid metabolism; Pyruvate metabolism; Aminobenzoate degradation; Glyoxylate and dicarboxylate metabolism; Nitrotoluene degradation; Propanoate metabolism; Butanoate metabolism; C5-Branched dibasic acid metabolism; One carbon pool by folate; Methane metabolism; Carbon fixation by Calvin cycle; Other carbon fixation pathways; Thiamine metabolism; Riboflavin metabolism; Nicotinate and nicotinamide metabolism; Pantothenate and CoA biosynthesis; Biotin metabolism; Lipoic acid metabolism; Folate biosynthesis; Porphyrin metabolism; Terpenoid backbone biosynthesis; Nitrogen metabolism; Sulfur metabolism; Biosynthesis of various plant secondary metabolites
